One subsystem of 1839807.4 (emmamglass/ProbioticsAndWomensHealth), a genome-scale metabolic model of Rappaport israeli: 3 reactions and 1 gene.
The model file names no subsystems; reactions are grouped by the subsystem or pathway that their identifiers have in BiGG, VMH, KEGG or MetaCyc, so a group may be only a fragment of its pathway.
Gene identifiers with a prefix, such as kab:B7C62_18900, appear to be sequence matches in KEGG and can belong to other species.

1. Deoxyamidinoproclavaminate,2-Oxoglutarate:Oxygen Oxidoreductase (3-Hydroxylating), EC 1.14.11.21
   Deoxyamidinoproclavaminate + O2 + 2-Oxoglutarate → CO2 + Succinate + Amidinoproclavaminate  (cytosol)
   Genes: kab:B7C62_18900

2. Proclavaminate,2-Oxoglutarate:Oxygen Oxidoreductase (Cyclyzing), EC 1.14.11.21
   Proclavaminate + O2 + 2-Oxoglutarate → Dihydroclavaminate + H2O + CO2 + Succinate  (cytosol)
   Genes: kab:B7C62_18900

3. Dihydroclavaminate,2-Oxoglutarate:Oxygen Oxidoreductase (Desaturating), EC 1.14.11.21
   Dihydroclavaminate + O2 + 2-Oxoglutarate → Clavaminate + H2O + CO2 + Succinate  (cytosol)
   Genes: kab:B7C62_18900

Subsystem: Clavulanic acid biosynthesis